One subsystem of Path2Models BMID000000142180, a genome-scale metabolic model of Lactobacillus casei W56: 3 reactions and 1 gene.
The model assigns no subsystems; reactions are grouped by the KEGG pathway of their KEGG reaction, so a group may be only a fragment of its pathway. Arrows are two-way because the pipeline did not curate directions.

- 3-methyl-2-oxobutanoate + L-glutamate <=> L-valine zwitterion + 2-oxoglutarate in the intracellular. L-Valine:2-oxoglutarate aminotransferase (EC 2.6.1.42, 2.6.1.6), encoded by BN194_21620. KEGG R01214.
- 2-oxoglutarate + L-isoleucine zwitterion <=> (S)-3-methyl-2-oxovalerate + L-glutamate in the intracellular. L-Isoleucine:2-oxoglutarate aminotransferase (EC 2.6.1.42, 2.6.1.67), encoded by BN194_21620. KEGG R02199.
- 4-methyl-2-oxopentanoate + L-glutamate <=> L-leucine zwitterion + 2-oxoglutarate in the intracellular. L-Leucine:2-oxoglutarate aminotransferase (EC 2.6.1.42, 2.6.1.6, 2.6.1.67), encoded by BN194_21620. KEGG R01090.

Subsystem: Glucosinolate biosynthesis